Miscellaneous in Escherichia coli FDA504
Subsystem of AGORA2 Escherichia coli FDA504, a genome-scale metabolic model of Escherichia coli FDA504, version 2.01. It holds 16 reactions and 31 genes.

reaction | equation | compartment | EC | gene rule | PMID
ADP:alpha-D-aldose-1-phosphate adenylyltransferase | ADP + beta-L-Aldose 1-phosphate ⇌ ADP-aldose + hydrogenphosphate | cytosol | - | WP_001090366.1 | -
Amide hydrolase | Amide + Water ⇌ R total + Ammonium | cytosol | - | WP_001301638.1 or BC21_RS01520 | -
cyclic 2,3-diphosphoglycerate synthase | 2,3-bisphosphonato-D-glycerate(5-) + ATP + proton ⇌ ADP + Cyclic 2,3-bisphospho-D-glycerate + hydrogenphosphate | cytosol | - | BC21_RS07590 or WP_001219242.1 | -
D-Glyceraldehyde 3-phosphate phosphatase | L-arginine + Glyceraldehyde 3-phosphate ⇌ proton + L-N2-(2-Carboxyethyl)arginine + hydrogenphosphate | cytosol | - | BC21_RS05385 or WP_000357265.1 | -
Carboxylic Acid Dissociation | Carbon dioxide + Water ⇌ proton + Bicarbonate | cytosol | 4.2.1.1 | (WP_000658652.1 or BC21_RS22705 or BC21_RS21515) or WP_000651595.1 | -
Peptidylproline Cis-Trans-Isomerase | Peptidylproline-(Omega=0) ⇌ Peptidylproline-(Omega=180) | cytosol | 5.2.1.8 | WP_000861334.1 | -
Aminoacyl-tRNA Aminoacylhydrolase | N-Substituted-Aminoacyl-tRNA + Water → N-Substituted-Amino-Acid + tRNA | cytosol | 3.1.1.29 | BC21_RS02190 | -
S-Adenosyl-L-Methionine:2- (3-Carboxy-3-Aminopropyl)-L-Histidine Methyltransferase | Peptide-2-[3-Carboxy-3-(Methylammonio)Propyl]-L-Histidine + S-Adenosyl-L-homocysteine + proton ⇌ Peptide-2-(3-Carboxy-3-Aminopropyl)-L-Histidine + S-Adenosyl-L-methionine | cytosol | 2.1.1.98 | WP_000068725.1 or WP_000838077.1 or BC21_RS17570 | -
alcohol:NAD+ oxidoreductase | 2-Hydroxymethylnaphthalene + Nicotinamide adenine dinucleotide ⇌ 2-Naphthaldehyde + proton + Nicotinamide adenine dinucleotide - reduced | cytosol | - | BC21_RS21575 or BC21_RS03470 or BC21_RS00015 or BC21_RS15710 or BC21_RS14365 | -
alcohol:NAD+ oxidoreductase | 1-Hydroxymethylnaphthalene + Nicotinamide adenine dinucleotide ⇌ 1-Naphthaldehyde + proton + Nicotinamide adenine dinucleotide - reduced | cytosol | - | BC21_RS14365 or BC21_RS15710 or BC21_RS03470 or BC21_RS21575 or BC21_RS00015 | -
Orthophosphoric-monoester phosphohydrolase (alkaline optimum) | Water + Phosphate monoester ⇌ proton + alcohol + hydrogenphosphate | cytosol | - | WP_000114286.1 or WP_000985542.1 | -
NAD+:peptide-diphthamide N-(ADP-D-ribosyl)transferase | Nicotinamide adenine dinucleotide + Peptide diphthamide ⇌ proton + Nicotinamide + Peptide N-(ADP-D-ribosyl)diphthamide | cytosol | - | BC21_RS23400 or WP_000477811.1 | -
primary_alcohol:NAD+ oxidoreductase | Primary alcohol + Nicotinamide adenine dinucleotide ⇌ Aldehyde + proton + Nicotinamide adenine dinucleotide - reduced | cytosol | - | BC21_RS03470 or BC21_RS21575 or BC21_RS00015 or BC21_RS15710 or BC21_RS14365 | -
[Acetyl-CoA carboxylase] phosphate phosphohydrolase | [Acetyl-CoA carboxylase] phosphate + Water ⇌ [Acetyl-CoA carboxylase] + proton + hydrogenphosphate | cytosol | - | WP_000482901.1 or WP_000057871.1 | -
Peroxidase (Multiple Substrates) | Hydrogen peroxide + methanol → formaldehyde + 2 Water | cytosol | 1.11.1.21, 1.11.1.6, 1.11.1.7 | (BC21_RS12905 or BC21_RS15945 or WP_000488340.1 or BC21_RS01585) or (BC21_RS15945 or BC21_RS01585) | -
Secondary_alcohol:NAD+ oxidoreductase | Secondary alcohol + Nicotinamide adenine dinucleotide ⇌ proton + Ketone + Nicotinamide adenine dinucleotide - reduced | cytosol | - | BC21_RS15710 or BC21_RS00015 or BC21_RS21575 or BC21_RS03470 or BC21_RS14365 | -

Genes: WP_001090366.1, WP_001301638.1, BC21_RS01520, BC21_RS07590, WP_001219242.1, BC21_RS05385, WP_000357265.1, WP_000658652.1, BC21_RS22705, BC21_RS21515, WP_000651595.1, WP_000861334.1, BC21_RS02190, WP_000068725.1, WP_000838077.1, BC21_RS17570, BC21_RS21575, BC21_RS03470, BC21_RS00015, BC21_RS15710, BC21_RS14365, WP_000114286.1, WP_000985542.1, BC21_RS23400, WP_000477811.1, WP_000482901.1, WP_000057871.1, BC21_RS12905, BC21_RS15945, WP_000488340.1, BC21_RS01585